One subsystem of AGORA2 Streptococcus agalactiae GB00919, a genome-scale metabolic model of Streptococcus agalactiae GB00919, version 2.01: 5 reactions and 4 genes.

- N2-Acetyl-L-aminoadipyl-delta-phosphate + NADPH -> N2-Acetyl-L-aminoadipate semialdehyde + NADP+ + phosphate in the cytosol. Lysine biosynthesis AAA pathway 2/AcetylCoA to Lysine, encoded by WP_000542450.1 or SAG0358_RS0111360.
- H2O + Lysopine + NADP+ <-> H+ + L-lysine + NADPH + Pyruvate in the cytosol. N2-(D-1-carboxylethyl)-L-lysine:NADP+ oxidoreductase (L-lysine-forming), encoded by WP_001865901.1 or SAG0358_RS0102845.
- L-Aspartate 4-semialdehyde + Pyruvate -> 2,3-Dihydrodipicolinate + 2 H2O + H+ in the cytosol. dihydrodipicolinate synthase (EC 4.3.3.7), no gene assigned.
- 2,3-Dihydrodipicolinate + H+ + NADPH -> NADP+ + 2,3,4,5-Tetrahydrodipicolinate in the cytosol. dihydrodipicolinate reductase (NADPH) (EC 1.3.1.26), no gene assigned.
- H2O + H+ + 2,3,4,5-Tetrahydrodipicolinate -> L-2-Amino-6-oxopimelate in the cytosol. 2,3,4,5-Tetrahydrodipicolinate conversion to L-2-Amino-6-oxopimelate (spontaneous), no gene assigned.

Genes: WP_000542450.1, SAG0358_RS0111360, WP_001865901.1, SAG0358_RS0102845

Subsystem: Lysine metabolism